One subsystem of 1950536.0 (lanl/friendlyNets), a genome-scale metabolic model of Bacteroidales bacterium UBA4070: 3 reactions and 2 genes.
The model file names no subsystems; reactions are grouped by the subsystem or pathway that their identifiers have in BiGG, VMH, KEGG or MetaCyc, so a group may be only a fragment of its pathway.

1. sn-Glycerol-3-phosphate:NADP+ 2-oxidoreductase, EC 1.1.1.94
   NADP + Glycerol-3-phosphate ⇌ NADPH + H+ + Glycerone-phosphate  (cytosol)
   Genes: MDA3822087.1

2. sn-Glycerol-3-phosphate:NAD+ 2-oxidoreductase, EC 1.1.1.8, 1.1.1.94
   NAD + Glycerol-3-phosphate ⇌ NADH + H+ + Glycerone-phosphate  (cytosol)
   Genes: MDA3822087.1

3. sn-Glycerol-3-phosphate:(acceptor) 2-oxidoreductase, EC 1.1.5.3, 1.1.99.5
   FAD + H+ + Glycerol-3-phosphate ⇌ Glycerone-phosphate + FADH2  (cytosol)
   Genes: MDA3821219.1

Genes: MDA3822087.1, MDA3821219.1

Subsystem: Glycerophospholipid metabolism